One subsystem of SRR22360846_bin.1 (ParkinsonLab/Chicken_microbiome), a genome-scale metabolic model of an organism or community that the file does not name: 4 reactions and 1 gene.

1. D-glucose-6-phosphate aldose-ketose-isomerase, EC 5.3.1.9
   D-glucose-6-phosphate <-> D-fructose-6-phosphate  (cytosol)
   Genes: k141_12573_76096_75053

2. beta-D-Glucose 6-phosphate ketol-isomerase, EC 5.3.1.9
   beta-D-Glucose 6-phosphate <-> D-fructose-6-phosphate  (cytosol)
   Genes: k141_12573_76096_75053

3. alpha-D-Glucose 6-phosphate ketol-isomerase, EC 5.3.1.9
   D-glucose-6-phosphate <-> beta-D-Glucose 6-phosphate  (cytosol)
   Genes: k141_12573_76096_75053

4. alpha-D-Glucose 6-phosphate ketol-isomerase, EC 5.3.1.9
   6-O-phosphonato-alpha-D-glucopyranose <-> 6-O-phosphonato-beta-D-fructofuranose  (cytosol)
   Genes: k141_12573_76096_75053

Subsystem: formaldehyde oxidation I